Pyruvate metabolism in an organism or community that the file does not name
Subsystem of SRR9222047.asm1 (Gibbons-Lab/2021_microbiome_course_data), a genome-scale metabolic model of an organism or community that the file does not name. It holds 13 reactions and 14 genes.
The model file names no subsystems; reactions are grouped by the subsystem or pathway that their identifiers have in BiGG, VMH, KEGG or MetaCyc, so a group may be only a fragment of its pathway.

1. Acetate kinase (ACKr), EC 2.7.2.1, 2.7.2.15
   Acetate + ATP <=> Acetyl phosphate + ADP  (cytosol)
   Genes: k141_25_54
   Rhea 11352, 11353; KEGG R00315; MetaNetX MNXR95269

2. Phosphotransacetylase (PTAr), EC 2.3.1.8
   Acetyl-CoA + Phosphate <=> Acetyl phosphate + Coenzyme A  (cytosol)
   Genes: k141_13_41
   Rhea 19521, 19522; KEGG R00230; MetaNetX MNXR103319

3. 2-alpha-Hydroxyethylthiamine diphosphate lipoamide (ACLS_d)
   Hydroxy ethyl Thiamin diphosphate + Lipoamide <=> S-Acetyldihydrolipoamide + Thiamine diphosphate  (cytosol)
   Genes: k141_43_79 or k141_43_80

4. Alcohol dehydrogenase (L-lactaldehyde) (ALCD22_L), EC 1.1.1.21, 1.1.1.6, 1.1.1.78
   L-Lactaldehyde + Nicotinamide adenine dinucleotide <=> H+ + Methylglyoxal + Nicotinamide adenine dinucleotide - reduced  (cytosol)
   Genes: k141_7_107 or k141_7_57
   KEGG R02531, R10715; MetaNetX MNXR95715

5. Aldose reductase (acetol) (ALR3)
   Acetol cytosol + H+ + Nicotinamide adenine dinucleotide phosphate - reduced => (S)-Propane-1,2-diol + Nicotinamide adenine dinucleotide phosphate  (cytosol)
   Genes: k141_0_64 or k141_25_78 or k141_35_67
   MetaNetX MNXR95789

6. D-Lactaldehyde NAD+ oxidoreductase (glutathione-formylating) (LALDO)
   Reduced glutathione + D-Lactaldehyde + Nicotinamide adenine dinucleotide <=> H+ + (R)-S-Lactoylglutathione + Nicotinamide adenine dinucleotide - reduced  (cytosol)
   Genes: k141_7_57
   KEGG R03082; MetaNetX MNXR101009

7. Lactate racemase (LacR), EC 5.1.2.1
   L-Lactate <=> D-Lactate  (cytosol)
   Genes: k141_44_26
   Rhea 10960, 10961; KEGG R01450; MetaNetX MNXR101281

8. Sodium transport out via ABC system (NAabcO), EC 3.6.3.15, 3.6.3.7
   ATP [cytosol] + H2O [cytosol] + Sodium [cytosol] => ADP [cytosol] + H+ [cytosol] + Sodium [extracellular space] + Phosphate [cytosol]
   Genes: k141_39_93
   Rhea 14633, 14634; MetaNetX MNXR101802

9. Pyruvate formate lyase (PFL), EC 2.3.1.54
   Coenzyme A + Pyruvate => Acetyl-CoA + Formate  (cytosol)
   Genes: k141_29_38 or k141_29_58 or (k141_29_38 and k141_29_58)
   Rhea 11844, 11845; KEGG R00212; MetaNetX MNXR102514

10. Acetaldehyde dehydrogenase (acetylating) (ACALD), EC 1.2.1.10
   Acetaldehyde + Coenzyme A + Nicotinamide adenine dinucleotide <=> Acetyl-CoA + H+ + Nicotinamide adenine dinucleotide - reduced  (cytosol)
   Genes: k141_25_78
   Rhea 23288, 23289; KEGG R00228; MetaNetX MNXR95210

11. Pyruvate flavodoxin oxidoreductase (PFOR), EC 1.2.7.-, 1.2.7.1
   Coenzyme A + Flavodoxin (oxidized) - obsolete + H+ + Pyruvate => Acetyl-CoA + CO2 + Flavodoxin (reduced) - obsolete  (cytosol)
   KEGG R10866; MetaNetX MNXR102515

12. Alcohol dehydrogenase  reverse rxn  acetaldehyde   ethanol (ALCD2ir), EC 1.1.1.1, 1.1.1.71
   Acetaldehyde + H+ + Nicotinamide adenine dinucleotide - reduced <=> Ethanol + Nicotinamide adenine dinucleotide  (cytosol)
   Genes: k141_29_13 or k141_7_107 or k141_7_57
   Rhea 25290, 25291; KEGG R00754; MetaNetX MNXR95725

13. Alcohol dehydrogenase (ethanol) (ALCD2x), EC 1.1.1.1, 1.1.1.71
   Ethanol + Nicotinamide adenine dinucleotide <=> Acetaldehyde + H+ + Nicotinamide adenine dinucleotide - reduced  (cytosol)
   Genes: k141_25_78 or k141_7_107 or k141_7_57
   Rhea 25290, 25291; KEGG R00754; MetaNetX MNXR95725

Genes: k141_25_78, k141_25_54, k141_43_79, k141_43_80, k141_7_107, k141_7_57, k141_29_13, k141_0_64, k141_35_67, k141_44_26, k141_39_93, k141_29_38, k141_29_58, k141_13_41